One subsystem of Path2Models BMID000000142278, a genome-scale metabolic model of Amphibacillus xylanus (strain ATCC 51415 / DSM 6626 / JCM 7361 / LMG 17667 / NBRC 15112 / Ep01): 2 reactions and 2 genes.
The model assigns no subsystems; reactions are grouped by the KEGG pathway of their KEGG reaction, so a group may be only a fragment of its pathway. Arrows are two-way because the pipeline did not curate directions.

reaction | equation | compartment | EC | gene rule | PMID
retinol:NAD+ oxidoreductase | H(+) + NADH(2-) + retinal <-> all-trans-retinol + NAD(+) | intracellular | 1.1.1.1, 1.1.1.105 | AXY_05920 or AXY_14160 | -
retinol: NADP+ oxidoreductase | H(+) + retinal + NADPH <-> all-trans-retinol + NADP(+) | intracellular | 1.1.1.-, 1.1.1.105, 1.1.1.300 | AXY_05920 or AXY_14160 | -

Subsystem: Retinol metabolism